Model Exported from COBRA Toolbox (emilpaulitz/PCM), a genome-scale metabolic model of an organism or community that the file does not name: subsystems with one or two reactions (part 2 of 2)

MetaCyc:GDP-L-fucose biosynthesis I (from GDP-D-mannose)
- GDP-mannose + 1.28653 prot_Q9SNY3 -> H2O, water + GDP-4-dehydro-6-deoxy-D-mannose in the chloroplast. GDP-alpha-D-mannose 4,6-hydro-lyase (GDP-4-dehydro-alpha-D-rhamnose-forming); (EC 4.2.1.47), encoded by At5g66280. Evidence and GPR from Uniprot or BRENDA

MetaCyc:L-cysteine biosynthesis I
- O-Acetyl-L-serine + Hydrosulfide + 0.0414224 prot_G00445 -> Acetate + Cysteine in the chloroplast. O3-acetyl-L-serine:hydrogen-sulfide 2-amino-2-carboxyethyltransferase; (EC 2.5.1.47), encoded by ATTaz_0_2G42640.

MetaCyc:gamma-glutamyl cycle
- H2O, water + Cys-Gly + 0.143914 prot_Q8RX72 -> Glycine + Cysteine in the chloroplast. L-cysteinylglycine dipeptidase (EC 3.4.11.1, 3.4.11.2, 3.4.11.23, 3.4.13.-), encoded by At4g30910. Imported from aragem model, gpr from Uniprot
- H2O, water + Cys-Gly + 0.143954 prot_Q944P7 -> Glycine + Cysteine in the chloroplast. L-cysteinylglycine dipeptidase (EC 3.4.11.1, 3.4.11.2, 3.4.11.23, 3.4.13.-), encoded by At4g30920. Imported from aragem model, gpr from Uniprot

MetaCyc:glutathione degradation
- H2O, water + Cys-Gly + 0.143914 prot_Q8RX72 -> Glycine + Cysteine in the chloroplast. L-cysteinylglycine dipeptidase (EC 3.4.11.1, 3.4.11.2, 3.4.11.23, 3.4.13.-), encoded by At4g30910. Imported from aragem model, gpr from Uniprot
- H2O, water + Cys-Gly + 0.143954 prot_Q944P7 -> Glycine + Cysteine in the chloroplast. L-cysteinylglycine dipeptidase (EC 3.4.11.1, 3.4.11.2, 3.4.11.23, 3.4.13.-), encoded by At4g30920. Imported from aragem model, gpr from Uniprot

MetaCyc:pyrimidine nucleobases salvage I
- Diphosphate, Pyrophosphate + Uridine 5-phosphate + 1.46607 prot_Q9M336 -> 5-Phosphoribosyl 1-pyrophosphate + Uracil in the chloroplast. UMP:diphosphate phospho-alpha-D-ribosyltransferase (EC 2.4.2.9), encoded by At3g53900.
- 5-Phosphoribosyl 1-pyrophosphate + Uracil + 1.46607 prot_Q9M336 -> Diphosphate, Pyrophosphate + Uridine 5-phosphate in the chloroplast. UMP:diphosphate phospho-alpha-D-ribosyltransferase (reversible) (EC 2.4.2.9), encoded by At3g53900.

MetaCyc:L-leucine degradation I
- alpha-Ketoglutarate, 2-Oxoglutarate + L-Leucine + 0.0861226 prot_G00808 -> Glutamate + 4-Methyl-2-oxopentanoate in the chloroplast. L-Leucine:2-oxoglutarate aminotransferase (EC 2.6.1.42), encoded by ATTaz_0_3G45320.
- Glutamate + 4-Methyl-2-oxopentanoate + 0.148869 prot_G00808 -> alpha-Ketoglutarate, 2-Oxoglutarate + L-Leucine in the chloroplast. L-Leucine:2-oxoglutarate aminotransferase (reversible) (EC 2.6.1.42), encoded by ATTaz_0_3G45320.

MetaCyc:adenosine deoxyribonucleotides de novo biosynthesis I
- Adenosine 5-triphosphate + dADP + 0.00285532 prot_G01164 -> Adenosine 5-diphosphate + dATP in the chloroplast. ATP:dADP phosphotransferase (EC 2.7.4.6), encoded by ATTaz_0_4G31020.
- Adenosine 5-triphosphate + dADP + 0.00284732 prot_G01485 -> Adenosine 5-diphosphate + dATP in the chloroplast. ATP:dADP phosphotransferase (EC 2.7.4.6), encoded by ATTaz_0_5G61670.

MetaCyc:photosynthesis light reactions I (plastocyanin)
- NADP+ + H+, proton + 2 Reduced ferredoxin + 0.0159694 prot_G00166 + 0.0156477 prot_G01309 -> NADPH + 2 Oxidized ferredoxin in the chloroplast. Ferredoxin:NADP+ oxidoreductase (EC 1.18.1.2), encoded by ATTaz_0_1G28230 and ATTaz_0_5G64590.
- NADPH + 2 Oxidized ferredoxin + 0.127756 prot_G00166 + 0.125181 prot_G01309 -> NADP+ + H+, proton + 2 Reduced ferredoxin in the chloroplast. Ferredoxin:NADP+ oxidoreductase (reversible) (EC 1.18.1.2), encoded by ATTaz_0_1G28230 and ATTaz_0_5G64590.

MetaCyc:L-valine degradation I
- alpha-Ketoglutarate, 2-Oxoglutarate + L-Valine + 0.0847222 prot_G00808 -> Glutamate + 3-Methyl-2-oxobutanoate in the chloroplast. L-Valine:2-oxoglutarate aminotransferase (EC 2.6.1.42), encoded by ATTaz_0_3G45320.
- Glutamate + 3-Methyl-2-oxobutanoate + 0.0598898 prot_G00808 -> alpha-Ketoglutarate, 2-Oxoglutarate + L-Valine in the chloroplast. L-Valine:2-oxoglutarate aminotransferase (reversible) (EC 2.6.1.42), encoded by ATTaz_0_3G45320.

MetaCyc:guanosine nucleotides degradation I
- H2O, water + GMP + 0.446751 prot_standard -> Orthophosphate + 2 H+, proton + Guanosine in the chloroplast. guanosine 5'-monophosphate phosphohydrolase (EC 3.1.3.5), no gene assigned. Evidence and GPR from Uniprot or BRENDA

MetaCyc:guanosine nucleotides degradation II
- H2O, water + GMP + 0.446751 prot_standard -> Orthophosphate + 2 H+, proton + Guanosine in the chloroplast. guanosine 5'-monophosphate phosphohydrolase (EC 3.1.3.5), no gene assigned. Evidence and GPR from Uniprot or BRENDA

MetaCyc:guanine and guanosine salvage III
- Adenosine 5-triphosphate + H+, proton + Guanosine + 0.446751 prot_standard -> Adenosine 5-diphosphate + GMP in the chloroplast. ATP:guanosine 5'-phosphotransferase (EC 2.7.1.73), no gene assigned. Evidence and GPR from Uniprot or BRENDA

Fatty acid metabolism
- [FA0705] CoA 3:1;O2 [Malonyl-Coenzyme A] + holo-[acyl-carrier-protein] + 0.00561551 prot_G00417 -> Malonyl-acyl-carrier-protein + CoA in the chloroplast. malonyl-CoA:[acyl-carrier-protein] S-malonyltransferase (EC 2.3.1.39, 2.3.1.85, 2.3.1.86, 2.3.1.-), encoded by ATTaz_0_2G29310.
- Malonyl-acyl-carrier-protein + CoA + 0.00561551 prot_G00417 -> [FA0705] CoA 3:1;O2 [Malonyl-Coenzyme A] + holo-[acyl-carrier-protein] in the chloroplast. malonyl-CoA:[acyl-carrier-protein] S-malonyltransferase (reversible) (EC 2.3.1.39, 2.3.1.85, 2.3.1.86, 2.3.1.-), encoded by ATTaz_0_2G29310.

MetaCyc:pyrimidine ribonucleosides salvage II
- H2O, water + H+, proton + Cytidine + 0.446751 prot_standard -> Uridine + Ammonia in the chloroplast. cytidine aminohydrolase (EC 3.5.4.5), no gene assigned. Evidence and GPR from Uniprot or BRENDA

MetaCyc:monoterpene biosynthesis
- Geranyl_diphosphate + 0.446751 prot_standard -> Diphosphate, Pyrophosphate + (S)-Limonene in the chloroplast. geranyl-diphosphate diphosphate-lyase [cyclizing; (4S)-limonene-forming] (EC 4.2.3.16), no gene assigned. Imported from aragem model, gpr from Uniprot

Monoterpenoid biosynthesis
- Geranyl_diphosphate + 0.446751 prot_standard -> Diphosphate, Pyrophosphate + (S)-Limonene in the chloroplast. geranyl-diphosphate diphosphate-lyase [cyclizing; (4S)-limonene-forming] (EC 4.2.3.16), no gene assigned. Imported from aragem model, gpr from Uniprot
- H2O, water + Geranyl_diphosphate + 2.74813e+06 prot_Q84UV0 -> Diphosphate, Pyrophosphate + (+)-Linalool in the chloroplast. geranyl-diphosphate diphosphate-lyase [(3S)-linalool-forming] (EC 4.2.3.25), encoded by At1g61680. Evidence and GPR from Uniprot or BRENDA

MetaCyc:ent-kaurene biosynthesis I
- 3 H+, proton + Geranylgeranyl_diphosphate + 28.708 prot_Q38802 -> ent-Copalyl diphosphate in the chloroplast. ent-copalyl-diphosphate lyase (EC 5.5.1.13), encoded by At4g02780. Imported from aragem model, gpr from Uniprot
- ent-Copalyl diphosphate + 1140.23 prot_Q9SAK2 -> Diphosphate, Pyrophosphate + 3 H+, proton + ent-Kaurene in the chloroplast. ent-copalyl-diphosphate diphosphate-lyase (EC 4.2.3.19), encoded by At1g79460. Imported from aragem model, gpr from Uniprot

MetaCyc:pyrimidine deoxyribonucleosides salvage
- H2O, water + H+, proton + Deoxycytidine + 0.446751 prot_standard -> Deoxyuridine + Ammonia in the chloroplast. deoxycytidine aminohydrolase (EC 3.5.4.5), no gene assigned. Evidence and GPR from Uniprot or BRENDA
- Adenosine 5-triphosphate + H+, proton + Deoxyuridine + 0.446751 prot_standard -> Adenosine 5-diphosphate + dUMP in the chloroplast. ATP:deoxyuridine 5'-phosphotransferase (EC 2.7.1.145, 2.7.1.21), no gene assigned. Imported from aragem model, gpr from Uniprot

MetaCyc:pyrimidine deoxyribonucleotides dephosphorylation
- H2O, water + H+, proton + dUTP + 0.446751 prot_standard -> Diphosphate, Pyrophosphate + dUMP in the chloroplast. dUTP nucleotidohydrolase (EC 3.6.1.23), no gene assigned. Evidence and GPR from Uniprot or BRENDA

MetaCyc:L-isoleucine degradation I
- alpha-Ketoglutarate, 2-Oxoglutarate + H+, proton + L-Isoleucine + 0.0598898 prot_G00808 -> Glutamate + (S)-3-Methyl-2-oxopentanoic acid in the chloroplast. L-Isoleucine:2-oxoglutarate aminotransferase (EC 2.6.1.42), encoded by ATTaz_0_3G45320.
- Glutamate + (S)-3-Methyl-2-oxopentanoic acid + 0.0598898 prot_G00808 -> alpha-Ketoglutarate, 2-Oxoglutarate + H+, proton + L-Isoleucine in the chloroplast. L-Isoleucine:2-oxoglutarate aminotransferase (reversible) (EC 2.6.1.42), encoded by ATTaz_0_3G45320.

MetaCyc:plastoquinol-9 biosynthesis I
- O2, oxygen + 3-(4-Hydroxyphenyl)pyruvate + 7.53333 prot_P93836 -> Homogentisate + CO2, carbon dioxide in the chloroplast. 4-hydroxyphenylpyruvate:oxygen oxidoreductase (hydroxylating,decarboxylating); 1.13.11.27, encoded by At1g06570.

MetaCyc:methylglyoxal degradation I
- (R)-S-Lactoylglutathione + 0.153322 prot_Q8W593 -> Glutathione + H+, proton + Methylglyoxal in the chloroplast. (R)-S-Lactoylglutathione methylglyoxal-lyase (isomerizing) (EC 4.4.1.5), encoded by At1g67280.
- Glutathione + H+, proton + Methylglyoxal + 0.00597787 prot_Q8W593 -> (R)-S-Lactoylglutathione in the chloroplast. (R)-S-Lactoylglutathione methylglyoxal-lyase (isomerizing) (reversible) (EC 4.4.1.5), encoded by At1g67280.

MetaCyc:methylglyoxal degradation VIII
- (R)-S-Lactoylglutathione + 0.153322 prot_Q8W593 -> Glutathione + H+, proton + Methylglyoxal in the chloroplast. (R)-S-Lactoylglutathione methylglyoxal-lyase (isomerizing) (EC 4.4.1.5), encoded by At1g67280.
- Glutathione + H+, proton + Methylglyoxal + 0.00597787 prot_Q8W593 -> (R)-S-Lactoylglutathione in the chloroplast. (R)-S-Lactoylglutathione methylglyoxal-lyase (isomerizing) (reversible) (EC 4.4.1.5), encoded by At1g67280.

MetaCyc:glycine betaine biosynthesis III (plants)
- H2O, water + Betaine aldehyde + NAD+ + 4.5 prot_Q9S795 -> NADH + 2 H+, proton + Betaine in the chloroplast. p-cumic alcohol:NAD+ oxidoreductase (EC 1.2.1.8), encoded by At1g74920. Imported from aragem model, gpr from Uniprot
- NADH + 2 H+, proton + Betaine + 3.55765 prot_Q9S795 -> H2O, water + Betaine aldehyde + NAD+ in the chloroplast. p-cumic alcohol:NAD+ oxidoreductase (reversible) (EC 1.2.1.8), encoded by At1g74920. Imported from aragem model, gpr from Uniprot

MetaCyc:UDP-N-acetyl-D-glucosamine biosynthesis II
- alpha-D-Glucose 6-phosphate + 0.00466817 prot_G01090 -> D-Fructose 6-phosphate in the chloroplast. alpha-D-Glucose 6-phosphate ketol-isomerase (EC 5.3.1.9), encoded by ATTaz_0_4G31700.
- D-Fructose 6-phosphate + 0.0239154 prot_G01090 -> alpha-D-Glucose 6-phosphate in the chloroplast. alpha-D-Glucose 6-phosphate ketol-isomerase (reversible) (EC 5.3.1.9), encoded by ATTaz_0_4G31700.

MetaCyc:sucrose degradation III (sucrose invertase)
- alpha-D-Glucose 6-phosphate + 0.00466817 prot_G01090 -> D-Fructose 6-phosphate in the chloroplast. alpha-D-Glucose 6-phosphate ketol-isomerase (EC 5.3.1.9), encoded by ATTaz_0_4G31700.
- D-Fructose 6-phosphate + 0.0239154 prot_G01090 -> alpha-D-Glucose 6-phosphate in the chloroplast. alpha-D-Glucose 6-phosphate ketol-isomerase (reversible) (EC 5.3.1.9), encoded by ATTaz_0_4G31700.

Tryptophan metabolism
- [FA0705] CoA 2:0 [Acetyl coenzyme A] + Serotonin + 0.234352 prot_Q9C666 -> N-Acetylserotonin + CoA in the chloroplast. acetyl-CoA:aralkylamine N-acetyltransferase (EC 2.3.1.87), encoded by At1g26220. Imported from aragem model, gpr from Uniprot
- [FA0705] CoA 2:0 [Acetyl coenzyme A] + Serotonin + 0.307261 prot_Q7X9V3 -> N-Acetylserotonin + CoA in the chloroplast. acetyl-CoA:aralkylamine N-acetyltransferase (EC 2.3.1.87), encoded by At1g32070. Imported from aragem model, gpr from Uniprot

MetaCyc:gallate biosynthesis
- 3-Dehydroquinate + 0.0491622 prot_G00938 -> H2O, water + 3-Dehydroshikimate in the chloroplast. 3-dehydroquinate hydro-lyase (EC 4.2.1.10), encoded by ATTaz_0_3G15650.
- H2O, water + 3-Dehydroshikimate + 0.0491622 prot_G00938 -> 3-Dehydroquinate in the chloroplast. 3-dehydroquinate hydro-lyase (reversible) (EC 4.2.1.10), encoded by ATTaz_0_3G15650.

MetaCyc:L-proline biosynthesis I (from L-glutamate)
- L-glutamic -> H2O, water + H+, proton + (S)-1-pyrroline-5-carboxylate in the chloroplast. (spontaneous), no gene assigned.
- H2O, water + H+, proton + (S)-1-pyrroline-5-carboxylate -> L-glutamic in the chloroplast. (spontaneous) (reversible), no gene assigned.

MetaCyc:L-proline degradation I
- L-glutamic -> H2O, water + H+, proton + (S)-1-pyrroline-5-carboxylate in the chloroplast. (spontaneous), no gene assigned.
- H2O, water + H+, proton + (S)-1-pyrroline-5-carboxylate -> L-glutamic in the chloroplast. (spontaneous) (reversible), no gene assigned.

MetaCyc:hydroxymethylpyrimidine salvage
- Adenosine 5-triphosphate + H+, proton + 4-Amino-5-hydroxymethyl-2-methylpyrimidine + 344.525 prot_Q5M731 -> Adenosine 5-diphosphate + 4-Amino-2-methyl-5-(phosphooxymethyl)pyrimidine in the chloroplast. ATP:4-amino-5-hydroxymethyl-2-methylpyrimidine 5-phosphotransferase (EC 2.7.1.49), encoded by At1g22940. Imported from aragem model, gpr from Uniprot
- Adenosine 5-triphosphate + 4-Amino-2-methyl-5-(phosphooxymethyl)pyrimidine + 0.446751 prot_standard -> Adenosine 5-diphosphate + 2 H+, proton + 4-Amino-5-hydroxymethyl-2-methylpyrimidine diphosphate in the chloroplast. ATP:4-amino-2-methyl-5-phosphomethylpyrimidine phosphotransferase (EC 2.7.4.7), no gene assigned. Imported from aragem model, gpr from Uniprot

MetaCyc:cyanide degradation
- Cysteine + Hydrogen cyanide + 0.446751 prot_standard -> H+, proton + 3-Cyano-L-alanine + Hydrosulfide in the chloroplast. L-cysteine hydrogen-sulfide-lyase (adding HCN) (EC 4.4.1.9), no gene assigned. Evidence and GPR from Uniprot or BRENDA
- H+, proton + 3-Cyano-L-alanine + Hydrosulfide + 0.446751 prot_standard -> Cysteine + Hydrogen cyanide in the chloroplast. L-cysteine hydrogen-sulfide-lyase (adding HCN) (reversible) (EC 4.4.1.9), no gene assigned. Evidence and GPR from Uniprot or BRENDA

MetaCyc:seleno-amino acid biosynthesis (plants)
- O-Acetyl-L-serine + Hydrogen selenide + 0.0414224 prot_G00445 -> Acetate + H+, proton + L-Selenocysteine in the chloroplast. O3-Acetyl-L-serine acetate-lyase (adding hydrogen sulfide) (EC 2.5.1.47), encoded by ATTaz_0_2G42640.
- H2O, water + L-Selenocystathionine + 0.101879 prot_P53780 -> Pyruvate + Selenohomocysteine + Ammonia in the chloroplast. selenocystathionine L-homocysteine-lyase (deaminating) (EC 4.4.1.13), encoded by At3g57050.

MetaCyc:phytochromobilin biosynthesis
- 3 O2, oxygen + Heme + 8 H+, proton + 6 Reduced ferredoxin + 0.446751 prot_standard -> 3 H2O, water + 6 Oxidized ferredoxin + CO + Biliverdin + Fe2+ in the chloroplast. protoheme,reduced ferredoxin:oxygen oxidoreductase (alpha-methene-oxidizing, hydroxylating) (EC 1.14.15.20), no gene assigned. Imported from aragem model, gpr from Uniprot
- 4 H+, proton + 2 Reduced ferredoxin + Biliverdin + 0.639659 prot_Q9SR43 -> 2 Oxidized ferredoxin + (3Z)-Phytochromobilin in the chloroplast. (3Z)-phytochromobilin:ferredoxin oxidoreductase (EC 1.3.7.4), encoded by At3g09150. Evidence and GPR from Uniprot or BRENDA

MetaCyc:beta-carotene biosynthesis
- Lycopene + 0.446751 prot_standard -> gamma-carotene in the chloroplast. carotenoid beta-end group lyase (decyclizing) (EC 5.5.1.19), no gene assigned.
- gamma-carotene + 0.446751 prot_standard -> beta-Carotene in the chloroplast. carotenoid beta-end group lyase (decyclizing) (EC 5.5.1.19), no gene assigned.

MetaCyc:violaxanthin, antheraxanthin and zeaxanthin interconversion
- O2, oxygen + 2 H+, proton + 2 Reduced ferredoxin + Zeaxanthin + 1.79385 prot_G01404 -> H2O, water + 2 Oxidized ferredoxin + Antheraxanthin in the chloroplast. zeaxanthin,NADH:oxygen oxidoreductase (EC 1.14.15.21), encoded by ATTaz_0_5G65470.
- O2, oxygen + 2 H+, proton + 2 Reduced ferredoxin + Antheraxanthin + 1.50823 prot_G01404 -> H2O, water + 2 Oxidized ferredoxin + Violaxanthin in the chloroplast. zeaxanthin,NADH:oxygen oxidoreductase (EC 1.14.15.21), encoded by ATTaz_0_5G65470.

MetaCyc:abscisic acid biosynthesis
- O2, oxygen + 9'-cis-Neoxanthin + 0.676341 prot_G00652 -> Xanthoxin + C25-Allenic-apo-aldehyde in the chloroplast. 9'-cis-Neoxanthin:9-cis-epoxycarotenoid dioxygenase (EC 1.13.11.51), encoded by ATTaz_0_3G23680.
- Xanthoxin + C25-Allenic-apo-aldehyde + 0.449279 prot_G00652 -> O2, oxygen + 9'-cis-Neoxanthin in the chloroplast. 9'-cis-Neoxanthin:9-cis-epoxycarotenoid dioxygenase (reversible) (EC 1.13.11.51), encoded by ATTaz_0_3G23680.

MetaCyc:alpha-carotene biosynthesis
- Lycopene + 1.13367 prot_G01264 -> delta-Carotene in the chloroplast. carotenoid psi-end group lyase (decyclizing); 5.5.1.18, encoded by ATTaz_0_5G55540.
- delta-Carotene + 0.446751 prot_standard -> alpha-Carotene in the chloroplast. carotenoid beta-end group lyase (decyclizing); 5.5.1.19, no gene assigned.

MetaCyc:lutein biosynthesis
- delta-Carotene + 0.446751 prot_standard -> alpha-Carotene in the chloroplast. carotenoid beta-end group lyase (decyclizing); 5.5.1.19, no gene assigned.

MetaCyc:1D-myo-inositol hexakisphosphate biosynthesis III (Spirodela polyrrhiza)
- Adenosine 5-triphosphate + H+, proton + myo-Inositol + 0.446751 prot_standard -> Adenosine 5-diphosphate + 1D-myo-Inositol 3-phosphate in the chloroplast. ATP:1D-myo-inositol 3-phosphotransferase; (EC 2.7.1.64), no gene assigned. Evidence and GPR from Uniprot or BRENDA
- D-Glucose 6-phosphate + 0.446751 prot_standard -> 1D-myo-Inositol 3-phosphate in the chloroplast. 1D-myo-inositol-3-phosphate lyase (isomerizing) (EC 5.5.1.4), no gene assigned.

Carotenoid biosynthesis
- 7,9,7',9'-tetracis-Lycopene + 8.28144 prot_Q9M9Y8 -> Lycopene in the chloroplast. 7,9,7',9'-tetracis-lycopene cis-trans-isomerase (EC 5.2.1.13), encoded by At1g06820. Imported from aragem model, gpr from Uniprot

MetaCyc:hexaprenyl diphosphate biosynthesis
- 3 H+, proton + 3 [PR0101] Isopentenyl_diphosphate + [PR010301] trans_trans-Farnesyl_diphosphate + 0.446751 prot_standard -> 3 Diphosphate, Pyrophosphate + all-trans-Hexaprenyl diphosphate in the chloroplast. (2E,6E)-farnesyl-diphosphate:isopentenyl-diphosphate farnesyltranstransferase (adding 3 isopentenyl units) (EC 2.5.1.83), no gene assigned. Evidence and GPR from Uniprot or BRENDA

MetaCyc:heptaprenyl diphosphate biosynthesis
- 3 H+, proton + 4 [PR0101] Isopentenyl_diphosphate + [PR010301] trans_trans-Farnesyl_diphosphate + 0.446751 prot_standard -> 4 Diphosphate, Pyrophosphate + all-trans-Heptaprenyl diphosphate in the chloroplast. (2E,6E)-farnesyl-diphosphate:isopentenyl-diphosphate farnesyltranstransferase (adding 4 isopentenyl units) (EC 2.5.1.30), no gene assigned. Evidence and GPR from Uniprot or BRENDA

MetaCyc:octaprenyl diphosphate biosynthesis
- 3 H+, proton + 5 [PR0101] Isopentenyl_diphosphate + [PR010301] trans_trans-Farnesyl_diphosphate + 0.446751 prot_standard -> 5 Diphosphate, Pyrophosphate + all-trans-Octaprenyl diphosphate in the chloroplast. (2E,6E)-farnesyl-diphosphate:isopentenyl-diphosphate farnesyltranstransferase (adding 5 isopentenyl units) (EC 2.5.1.90), no gene assigned. Evidence and GPR from Uniprot or BRENDA

MetaCyc:nonaprenyl diphosphate biosynthesis I
- 3 H+, proton + 7 [PR0101] Isopentenyl_diphosphate + Geranyl_diphosphate + 0.446751 prot_standard -> 7 Diphosphate, Pyrophosphate + all-trans-Nonaprenyl diphosphate in the chloroplast. geranyl-diphosphate:isopentenyl-diphosphate transtransferase (adding 7 isopentenyl units) (EC 2.5.1.84), no gene assigned. Imported from aragem model, gpr from Uniprot

MetaCyc:nonaprenyl diphosphate biosynthesis II
- 3 H+, proton + 5 [PR0101] Isopentenyl_diphosphate + Geranylgeranyl_diphosphate + 0.430649 prot_Q76FS5 -> 5 Diphosphate, Pyrophosphate + all-trans-Nonaprenyl diphosphate in the chloroplast. geranylgeranyl-diphosphate:isopentenyl-diphosphate transtransferase (adding 5 isopentenyl units; 2.5.1.85, encoded by At1g17050.
- 3 H+, proton + 5 [PR0101] Isopentenyl_diphosphate + Geranylgeranyl_diphosphate + 0.4159 prot_Q8S948 -> 5 Diphosphate, Pyrophosphate + all-trans-Nonaprenyl diphosphate in the chloroplast. geranylgeranyl-diphosphate:isopentenyl-diphosphate transtransferase (adding 5 isopentenyl units; 2.5.1.85, encoded by At1g78510.

MetaCyc:ascorbate glutathione cycle
- Hydrogen peroxide + 2 Ascorbate + 0.0153141 prot_G00351 -> 2 H2O, water + 2 Monodehydroascorbate in the chloroplast. L-ascorbate peroxidase (EC 1.11.1.11), encoded by ATTaz_0_1G68650.
- Hydrogen peroxide + 2 Ascorbate + 0.0141742 prot_G01178 -> 2 H2O, water + 2 Monodehydroascorbate in the chloroplast. L-ascorbate peroxidase (EC 1.11.1.11), encoded by ATTaz_0_4G16120.

MetaCyc:CO2 fixation into oxaloacetate (anaplerotic)
- H+, proton + Bicarbonate + 27.0616 prot_G00737 -> H2O, water + CO2, carbon dioxide in the chloroplast. carbonate hydro-lyase (carbon-dioxide-forming) (EC 4.2.1.1), encoded by ATTaz_0_3G10590.
- H2O, water + CO2, carbon dioxide + 2.70616 prot_G00737 -> H+, proton + Bicarbonate in the chloroplast. carbonate hydro-lyase (carbon-dioxide-forming) (reversible) (EC 4.2.1.1), encoded by ATTaz_0_3G10590.

MetaCyc:cyanate degradation
- H+, proton + Bicarbonate + 27.0616 prot_G00737 -> H2O, water + CO2, carbon dioxide in the chloroplast. carbonate hydro-lyase (carbon-dioxide-forming) (EC 4.2.1.1), encoded by ATTaz_0_3G10590.
- H2O, water + CO2, carbon dioxide + 2.70616 prot_G00737 -> H+, proton + Bicarbonate in the chloroplast. carbonate hydro-lyase (carbon-dioxide-forming) (reversible) (EC 4.2.1.1), encoded by ATTaz_0_3G10590.

MetaCyc:NADPH repair (eukaryotes)
- Adenosine 5-triphosphate + (6S)-6beta-Hydroxy-1,4,5,6-tetrahydronicotinamide-adenine dinucleotide phosphate + 32.0825 prot_Q94AF2 -> NADPH + Adenosine 5-diphosphate + Orthophosphate + H+, proton in the chloroplast. (6S)-6beta-hydroxy-1,4,5,6-tetrahydronicotinamide-adenine-dinucleotide-phosphate hydro-lyase (ATP-hydrolysing; NADPH-forming) (EC 4.2.1.93), encoded by At5g19150. Evidence and GPR from Uniprot or BRENDA

MetaCyc:D-serine degradation
- Dehydroalanine + 0.446751 prot_standard -> 2-Iminopropanoate in the chloroplast. R11100 (EC 4.1.99.1, 4.1.99.2, 4.3.1.17, 4.3.3.8), no gene assigned. Evidence and GPR from Uniprot or BRENDA
- H2O, water + 2-Iminopropanoate + 0.446751 prot_standard -> Pyruvate + Ammonia in the chloroplast. 2-iminopropanoate aminohydrolase (EC 3.5.99.10, 4.1.99.1, 4.1.99.2, 4.3.1.17), no gene assigned. Evidence and GPR from Uniprot or BRENDA

ADN salvage
- Adenosine 5-triphosphate + D-Ribose + 0.856301 prot_G00225 -> Adenosine 5-diphosphate + H+, proton + D-Ribose 5-phosphate in the chloroplast. Ribokinase (EC 2.7.1.15), encoded by ATTaz_0_1G25610.

MetaCyc:sulfoquinovosyl diacylglycerol biosynthesis
- UDP-Glucose + H+, proton + Sulfite + 123.381 prot_G01157 -> H2O, water + UDP-6-sulfoquinovose in the chloroplast. UDP-sulfoquinovose synthase (EC 3.13.1.1), encoded by ATTaz_0_4G40130.

MetaCyc:UDP-alpha-D-galactose biosynthesis
- UDP-Glucose + 0.188349 prot_G00584 -> UDP-alpha-D-galactose in the chloroplast. UDPG epimerase (EC 5.1.3.2), encoded by ATTaz_0_2G37940.
- UDP-alpha-D-galactose + 0.188349 prot_G00584 -> UDP-Glucose in the chloroplast. UDPG epimerase (reversible) (EC 5.1.3.2), encoded by ATTaz_0_2G37940.

UDP-galactose synthesis
- UDP-Glucose + 0.188349 prot_G00584 -> UDP-alpha-D-galactose in the chloroplast. UDPG epimerase (EC 5.1.3.2), encoded by ATTaz_0_2G37940.
- UDP-alpha-D-galactose + 0.188349 prot_G00584 -> UDP-Glucose in the chloroplast. UDPG epimerase (reversible) (EC 5.1.3.2), encoded by ATTaz_0_2G37940.